Cardiolipin Biosynthesis CL(i-14:0/a-17:0/i-13:0/i-14:0) (SMP0061562, PW062514)

Organism: Homo sapiens
Category: Disease

Steps:
1. NADH + Dihydroxyacetone phosphate + Hydrogen Ion => NAD + Glycerol 3-phosphate; catalysed by Glycerol-3-phosphate dehydrogenase [NAD(+)], cytoplasmic (GPD1)
2. Isotetradecanoyl-CoA + Glycerol 3-phosphate => Coenzyme A + LPA(i-14:0/0:0); catalysed by Glycerol-3-phosphate acyltransferase 1, mitochondrial (GPAM)
3. LPA(i-14:0/0:0) + Anteisoheptadecanoyl-CoA => Coenzyme A + PA(i-14:0/a-17:0); catalysed by 1-acyl-sn-glycerol-3-phosphate acyltransferase epsilon (AGPAT5)
4. PA(i-14:0/a-17:0) + Cytidine triphosphate => CDP-DG(i-14:0/a-17:0) + Pyrophosphate; catalysed by Phosphatidate cytidylyltransferase 2 (CDS2); EC 2.7.7.41
5. CDP-DG(i-14:0/a-17:0) + Glycerol 3-phosphate => Cytidine monophosphate + PGP(i-14:0/a-17:0); catalysed by CDP-diacylglycerol--glycerol-3-phosphate 3-phosphatidyltransferase, mitochondrial (PGS1); EC 2.7.8.5
6. Water + PGP(i-14:0/a-17:0) => PG(i-14:0/a-17:0) + Phosphate; catalysed by Phosphatidylglycerophosphatase and protein-tyrosine phosphatase 1 (PTPMT1)
7. PG(i-14:0/a-17:0) + CDP-DG(i-13:0/i-14:0) => CL(i-14:0/a-17:0/i-13:0/i-14:0) + Cytidine monophosphate; catalysed by Cardiolipin synthase (CRLS1)

Linked pathways:
Glycolysis via Dihydroxyacetone phosphate

Proteins:
Phosphatidate cytidylyltransferase 2 (CDS2, O95674); Cardiolipin synthase (CRLS1, Q9UJA2); CDP-diacylglycerol--glycerol-3-phosphate 3-phosphatidyltransferase, mitochondrial (PGS1, Q32NB8); Glycerol-3-phosphate acyltransferase 1, mitochondrial (GPAM, Q9HCL2); Glycerol-3-phosphate dehydrogenase [NAD(+)], cytoplasmic (GPD1, P21695); Phosphatidylglycerophosphatase and protein-tyrosine phosphatase 1 (PTPMT1, Q8WUK0); 1-acyl-sn-glycerol-3-phosphate acyltransferase epsilon (AGPAT5, Q9NUQ2)

Metabolites:
Anteisoheptadecanoyl-CoA; CDP-DG(i-13:0/i-14:0); CDP-DG(i-14:0/a-17:0); CL(i-14:0/a-17:0/i-13:0/i-14:0); Coenzyme A; Cytidine monophosphate; Cytidine triphosphate; Dihydroxyacetone phosphate; Glycerol 3-phosphate; Hydrogen Ion; Isotetradecanoyl-CoA; LPA(i-14:0/0:0); NAD; NADH; PA(i-14:0/a-17:0); PG(i-14:0/a-17:0); PGP(i-14:0/a-17:0); Phosphate; Pyrophosphate; Water

Description:
Cardiolipin (CL) is an important component of the inner mitochondrial membrane where it constitutes about 20% of the total lipid composition. It is essential for the optimal function of numerous enzymes that are involved in mitochondrial energy metabolism. (Wikipedia) Cardiolipin biosynthesis occurs mainly in the mitochondria, but there also exists an alternative synthesis route for CDP-diacylglycerol that takes place in the endoplasmic reticulum. This second route may supplement this pathway. All membrane-localized enzymes are coloured dark green in the image. First, dihydroxyacetone phosphate (or glycerone phosphate) from glycolysis is used by the cytosolic enzyme glycerol-3-phosphate dehydrogenase [NAD(+)] to synthesize sn-glycerol 3-phosphate. Second, the mitochondrial outer membrane enzyme glycerol-3-phosphate acyltransferase esterifies an acyl-group to the sn-1 position of sn-glycerol 3-phosphate to form 1-acyl-sn-glycerol 3-phosphate (lysophosphatidic acid or LPA). Third, the enzyme 1-acyl-sn-glycerol-3-phosphate acyltransferase converts LPA into phosphatidic acid (PA or 1,2-diacyl-sn-glycerol 3-phosphate) by esterifying an acyl-group to the sn-2 position of the glycerol backbone. PA is then transferred to the inner mitochondrial membrane to continue cardiolipin synthesis. Fourth, magnesium-dependent phosphatidate cytidylyltransferase catalyzes the conversion of PA into CDP-diacylglycerol. Fifth, CDP-diacylglycerol--glycerol-3-phosphate 3-phosphatidyltransferase synthesizes phosphatidylglycerophosphate (PGP). Sixth, phosphatidylglycerophosphatase and protein-tyrosine phosphatase dephosphorylates PGP to form phosphatidylglycerol (PG). Last, cardiolipin synthase catalyzes the synthesis of cardiolipin by transferring a phosphatidyl group from a second CDP-diacylglycerol to PG. It requires a divalent metal cation cofactor. Newly synthesized cardiolipins undergo remodeling, a process carried out by the enzyme tafazzin. A mutated tafazzin gene disrupts this post-synthetic remodeling and causes Barth syndrome (BTHS), an X-linked human disease (PMID: 16973164). BTHS patients seem to lack acyl specificity and consequently, many potential cardiolipin species can exist (PMID: 16226238).

References:
PMID 16678169, PMID 21173190, PMID 22409430, PMID 18238778, PMID 16460752, PMID 24549054, PMID 7772607, PMID 14702039, PMID 17974005